One subsystem of Gallimonas_sp944367465_corn_gapFilled_adapted (ParkinsonLab/Chicken_microbiome), a genome-scale metabolic model of an organism or community that the file does not name: 4 reactions and 1 gene.

1. 3alpha-Hydroxy-5beta-cholanate:NAD+ oxidoreductase, EC 1.1.1.52
   NAD + Lithocholate <=> H+ + NADH + 3-Oxo-5beta-cholanate  (cytosol)
   Genes: k141_229_522_1991

2. 3,7,12-trioxo-5beta-cholanate dehydrogenase, EC 1.1.1.52
   NAD + Cholate <=> H+ + NADH + (5beta,7alpha,12alpha)-7,12-dihydroxy-3-oxocholan-24-oate  (cytosol)
   Genes: k141_229_522_1991

3. 3alpha-hydroxycholanate dehydrogenase (NAD+) utilizing DCA, EC 1.1.1.52
   NAD + Deoxycholate <=> H+ + NADH + (5beta,12alpha)-12-hydroxy-3-oxocholan-24-oate  (cytosol)
   Genes: k141_229_522_1991

4. 3-alpha hydroxysteroid dehydrogenase, NAD+ dependent, EC 1.1.1.52
   NAD [cytosol] + Cholate [extracellular space] <=> H+ [cytosol] + NADH [cytosol] + (5beta,7alpha,12alpha)-7,12-dihydroxy-3-oxocholan-24-oate [extracellular space]
   Genes: k141_229_522_1991

Subsystem: bile acid 7beta-dehydroxylation